One subsystem of Path2Models BMID000000140384, a genome-scale metabolic model of Mycobacterium africanum (strain GM041182): 15 reactions and 50 genes.
The model assigns no subsystems; reactions are grouped by the KEGG pathway of their KEGG reaction, so a group may be only a fragment of its pathway. Arrows are two-way because the pipeline did not curate directions.

1. (S)-3-Hydroxybutanoyl-CoA hydro-lyase, EC 4.2.1.-, 4.2.1.116, 4.2.1.17, 4.2.1.55
   H2O + crotonoyl-CoA(4-) ⇌ (S)-3-hydroxybutanoyl-CoA(4-)  (intracellular)
   Genes: MAF_04580 or MAF_06390 or MAF_06820 or MAF_06840 or MAF_08690 or MAF_09140 or MAF_09800 or MAF_10830 or MAF_10840 or MAF_11580 or MAF_11590 or MAF_14940 or MAF_19580 or MAF_25010 or MAF_26830 or MAF_28360 or MAF_30460 or MAF_33880 or MAF_33890 or MAF_35280 or MAF_35620 or MAF_37890 or MetaCyc_GJCK_1165_MONOMER

2. (S)-3-Hydroxybutanoyl-CoA:NADP+ oxidoreductase, EC 1.1.1.157, 1.1.1.35
   H(+) + acetoacetyl-CoA(4-) + NADPH ⇌ (S)-3-hydroxybutanoyl-CoA(4-) + NADP(+)  (intracellular)
   Genes: MAF_04710 or MAF_17340 or MAF_08690

3. Acetyl-CoA:acetyl-CoA C-acetyltransferase, EC 2.3.1.16, 2.3.1.9
   CoA + acetoacetyl-CoA(4-) ⇌ 2 acetyl-CoA(4-)  (intracellular)
   Genes: MAF_02440 or MAF_08680 or MAF_09230 or MAF_10870 or MAF_11520 or MAF_13470 or MAF_18890 or MAF_35350 or MAF_35580 or MAF_35680

4. acetaldehyde:NAD+ oxidoreductase (CoA-acetylating), EC 1.2.1.10
   H(+) + NADH(2-) + acetyl-CoA(4-) ⇌ CoA + acetaldehyde + NAD(+)  (intracellular)
   Genes: MAF_35470 or MetaCyc_GJCK_149_MONOMER or MetaCyc_GJCK_785_MONOMER or MetaCyc_GJCK_3569_MONOMER

5. 4-hydroxy-2-oxopentanoate pyruvate-lyase (acetaldehyde-forming), EC 4.1.3.39
   pyruvate + acetaldehyde ⇌ 4-hydroxy-2-oxopentanoate  (intracellular)
   Genes: MAF_34840 or MAF_35460 or MetaCyc_GJCK_3507_MONOMER or MetaCyc_GJCK_3568_MONOMER

6. R02601, EC 4.2.1.-, 4.2.1.80
   H2O + 2-Hydroxy-2,4-pentadienoate ⇌ 4-hydroxy-2-oxopentanoate  (intracellular)
   Genes: MAF_35480

7. 2-Hydroxymuconate semialdehyde:NAD+ 6-oxidoreductase, EC 1.2.1.-, 1.2.1.32, 1.2.1.85
   2-Hydroxymuconate semialdehyde + H2O + NAD(+) ⇌ H(+) + NADH(2-) + (3E)-2-oxohex-3-enedioate  (intracellular)
   Genes: MetaCyc_GJCK_462_MONOMER

8. 4-Oxalocrotonate carboxy-lyase, EC 4.1.1.77
   H(+) + (3E)-2-oxohex-3-enedioate ⇌ CO(2) + 2-Hydroxy-2,4-pentadienoate  (intracellular)
   Genes: MetaCyc_GJCK_3570_MONOMER

9. 4-Carboxymuconolactone carboxy-lyase, EC 4.1.1.44
   H(+) + 2-(carboxylatomethyl)-5-oxo-2,5-dihydro-2-furoate(2-) ⇌ CO(2) + 5-oxo-4,5-dihydro-2-furylacetate  (intracellular)
   Genes: MAF_07830 or MetaCyc_GJCK_788_MONOMER

10. 4-carboxymethylbut-3-en-4-olide enol-lactonohydrolase, EC 3.1.1.24
   H2O + 5-oxo-4,5-dihydro-2-furylacetate ⇌ H(+) + 3-oxoadipate  (intracellular)

11. 5-oxo-2,5-dihydrofuran-2-acetate delta3-delat2-isomerase, EC 5.3.3.4
   5-oxo-2,5-dihydro-2-furylacetate ⇌ 5-oxo-4,5-dihydro-2-furylacetate  (intracellular)
   Genes: MetaCyc_GJCK_318_MONOMER

12. Catechol:oxygen 1,2-oxidoreductase(decyclizing), EC 1.13.11.1
   2 H(+) + cis,cis-muconate ⇌ catechol + dioxygen  (intracellular)

13. Protocatechuate:oxygen 3,4-oxidoreductase (decyclizing), EC 1.13.11.3
   2 H(+) + 3-carboxy-cis,cis-muconate(3-) ⇌ 3,4-dihydroxybenzoate + dioxygen  (intracellular)

14. 2-Carboxy-2,5-dihydro-5-oxofuran-2-acetate lyase (decyclizing), EC 5.5.1.2
   H(+) + 3-carboxy-cis,cis-muconate(3-) ⇌ 2-(carboxylatomethyl)-5-oxo-2,5-dihydro-2-furoate(2-)  (intracellular)

15. 2,5-Dihydro-5-oxofuran-2-acetate lyase (decyclizing), EC 5.5.1.1
   H(+) + cis,cis-muconate ⇌ 5-oxo-2,5-dihydro-2-furylacetate  (intracellular)
   Genes: MetaCyc_GJCK_561_MONOMER

Genes: MAF_04580, MAF_06390, MAF_06820, MAF_06840, MAF_08690, MAF_09140, MAF_09800, MAF_10830, MAF_10840, MAF_11580, MAF_11590, MAF_14940, MAF_19580, MAF_25010, MAF_26830, MAF_28360, MAF_30460, MAF_33880, MAF_33890, MAF_35280, MAF_35620, MAF_37890, MetaCyc_GJCK_1165_MONOMER, MAF_02440, MAF_08680, MAF_09230, MAF_10870, MAF_11520, MAF_13470, MAF_18890, MAF_35350, MAF_35580, MAF_35680, MAF_34840, MAF_35460, MetaCyc_GJCK_3507_MONOMER, MetaCyc_GJCK_3568_MONOMER, MAF_35480, MAF_07830, MetaCyc_GJCK_788_MONOMER, MAF_04710, MAF_17340, MAF_35470, MetaCyc_GJCK_149_MONOMER, MetaCyc_GJCK_785_MONOMER, MetaCyc_GJCK_3569_MONOMER, MetaCyc_GJCK_3570_MONOMER, MetaCyc_GJCK_462_MONOMER, MetaCyc_GJCK_561_MONOMER, MetaCyc_GJCK_318_MONOMER

Subsystem: Benzoate degradation